Model Exported from COBRA Toolbox (emilpaulitz/PCM): MetaCyc:pyrimidine ribonucleosides salvage I
Organism: an organism or community that the file does not name
3 reactions and 5 genes.

1. ATP:cytidine 5'-phosphotransferase, EC 2.7.1.213, 2.7.1.48
   Adenosine 5-triphosphate + Cytidine -> Adenosine 5-diphosphate + Cytidine 5-monophosphate + H+, proton  (chloroplast)
   Genes: lcl_JACEGQ020000001.1_prot_KAH8519405.1_1372 or lcl_JACEGQ020000001.1_prot_KAH8519406.1_1373 or lcl_JACEGQ020000017.1_prot_KAH8483889.1_968
   Note: Imported from aragem model, gpr from Uniprot

2. cytidine aminohydrolase, EC 3.5.4.5
   H2O, water + H+, proton + Cytidine -> Ammonia + Uridine  (chloroplast)
   Genes: Potri.006G150600 or Potri.018G066400
   Note: Evidence and GPR from Uniprot or BRENDA

3. ATP:uridine 5'-phosphotransferase, EC 2.7.1.213, 2.7.1.48
   Adenosine 5-triphosphate + Uridine -> Adenosine 5-diphosphate + H+, proton + Uridine 5-phosphate  (chloroplast)
   Genes: lcl_JACEGQ020000001.1_prot_KAH8519405.1_1372 or lcl_JACEGQ020000001.1_prot_KAH8519406.1_1373 or lcl_JACEGQ020000017.1_prot_KAH8483889.1_968
   Note: Imported from aragem model, gpr from Uniprot

Genes: lcl_JACEGQ020000001.1_prot_KAH8519405.1_1372, lcl_JACEGQ020000001.1_prot_KAH8519406.1_1373, lcl_JACEGQ020000017.1_prot_KAH8483889.1_968, Potri.006G150600, Potri.018G066400